One subsystem of AGORA2 Bifidobacterium longum subsp longum 44B, a genome-scale metabolic model of Bifidobacterium longum subsp longum 44B, version 2.01: 9 reactions and 7 genes.

reaction | equation | compartment | EC | gene rule | PMID
2 dehydropantoate formaldehyde lyase 3 methyl 2 oxobutanoate forming | 2-Dehydropantoate <=> 3-methyl-2-oxobutanoate + formaldehyde | cytosol | - | HMPREF1312_RS06765 | -
acyl-carrier protein synthase | apoprotein + CoA => acyl carrier protein + H+ + adenosine 3,5-bismonophosphate(4-) | cytosol | 2.7.8.7 | HMPREF1312_RS06220 | -
2 dehydropantoate 2 reductase | 2-Dehydropantoate + H+ + NADPH <=> NADP+ + (R)-Pantoate | cytosol | 1.1.1.169 | HMPREF1312_RS05940 or HMPREF1312_RS05935 | -
Pantothenate Kinase | ATP + (R)-Pantothenate => D-4-Phosphopantothenate + ADP + H+ | cytosol | 2.7.1.33 | 1161743.3.529_9.peg | -
Phosphopantothenate-Cysteine Ligase | D-4-Phosphopantothenate + ATP + L-cysteine => N-((R)-4-Phosphopantothenoyl)-L-cysteine + AMP + H+ + Diphosphate | cytosol | 6.3.2.-, 6.3.2.5 | - | -
Phosphopantothenoylcysteine Decarboxylase | N-((R)-4-Phosphopantothenoyl)-L-cysteine + H+ => CO2 + Pantetheine 4-phosphate | cytosol | 4.1.1.36 | - | -
Phosphopantetheine Adenylyltransferase (Ec 2.7.7.3) | ATP + H+ + Pantetheine 4-phosphate => Dephospho-CoA + Diphosphate | cytosol | - | 1161743.3.137_15.peg | -
Dephospho Coenzyme A Kinase | ATP + Dephospho-CoA => ADP + CoA + H+ | cytosol | 2.7.1.24 | 1161743.3.1845_12.peg | -
ATP:Pantothenate 4-Phosphotransferase | ATP + pantetheine <=> ADP + H+ + Pantetheine 4-phosphate | cytosol | 2.7.1.33 | 1161743.3.529_9.peg | -

Subsystem: CoA synthesis